Transport [c, v] in Saccharomyces cerevisiae S288C
Subsystem of Model Exported from COBRA Toolbox (hongzhonglu/yeast_GEM_multi_omics_analysis), a genome-scale metabolic model of Saccharomyces cerevisiae S288C. It holds 35 reactions and 11 genes.

1. glycogen vacuolar 'transport' via autophagy
   glycogen (s_0773) → glycogen (s_0774)  (cytoplasm)

2. L-arganine transport
   H+ (s_0802) + L-arginine (s_0965) → H+ (s_0794) + L-arginine (s_0968)  (cytoplasm)
   Genes: YPQ1 [YOL092W] or VBA2 [YBR293W]

3. L-aspartate transport
   H+ (s_0802) + L-asparagine (s_0972) → H+ (s_0794) + L-asparagine (s_0969)  (cytoplasm)
   Genes: AVT3 [YKL146W] or AVT4 [YNL101W]

4. L-glutamine transport
   H+ (s_0802) + L-glutamine (s_1002) → H+ (s_0794) + L-glutamine (s_0999)  (cytoplasm)
   Genes: AVT3 [YKL146W] or AVT4 [YNL101W]

5. L-histidine transport, vacuolar
   H+ (s_0802) + L-histidine (s_1006) → H+ (s_0794) + L-histidine (s_1009)  (cytoplasm)
   Genes: YPQ1 [YOL092W] or VBA2 [YBR293W] or VBA3 [YCL069W] or VBA1 [YMR088C]

6. L-isoleucine transport
   H+ (s_0802) + L-isoleucine (s_1019) → H+ (s_0794) + L-isoleucine (s_1016)  (cytoplasm)
   Genes: AVT3 [YKL146W] or AVT4 [YNL101W]

7. L-leucine transport, vacuoluar
   H+ (s_0802) + L-leucine (s_1024) → H+ (s_0794) + L-leucine (s_1021)  (cytoplasm)
   Genes: AVT3 [YKL146W] or AVT4 [YNL101W]

8. L-lysine transport
   H+ (s_0802) + L-lysine (s_1025) → H+ (s_0794) + L-lysine (s_1028)  (cytoplasm)
   Genes: YPQ1 [YOL092W] or VBA2 [YBR293W] or VBA3 [YCL069W] or VBA1 [YMR088C]

9. L-tyrosine transport
   H+ (s_0802) + L-tyrosine (s_1055) → H+ (s_0794) + L-tyrosine (s_1051)  (cytoplasm)
   Genes: AVT3 [YKL146W] or AVT4 [YNL101W]

10. putrescine transport
   H+ (s_0802) + putrescine (s_1389) ⇌ H+ (s_0794) + putrescine (s_1391)  (cytoplasm)
   Genes: TPO1 [YLL028W] or TPO4 [YOR273C]

11. spermidine transport
   H+ (s_0802) + spermidine (s_1439) ⇌ H+ (s_0794) + spermidine (s_1441)  (cytoplasm)
   Genes: TPO1 [YLL028W] or TPO4 [YOR273C]

12. spermine transport
   H+ (s_0802) + spermine (s_1442) ⇌ H+ (s_0794) + spermine (s_1444)  (cytoplasm)
   Genes: TPO2 [YGR138C] or TPO1 [YLL028W] or TPO4 [YOR273C] or TPO3 [YPR156C]

13. H+ diffusion
   H+ (s_0794) ⇌ H+ (s_0802)  (cytoplasm)

14. phosphate transport
   phosphate (s_1322) ⇌ phosphate (s_1329)  (cytoplasm)
   Genes: PHO91 [YNR013C]

15. trehalose vacuolar transport
   trehalose (s_1520) ⇌ trehalose (s_1522)  (cytoplasm)

16. water diffusion
   H2O (s_0803) ⇌ H2O (s_0810)  (cytoplasm)

17. L-alanyl-L-glutamate transport in via proton symport
   H+ (s_0794) + Ala-Glu (s_4038) ⇌ H+ (s_0802) + Ala-Glu (s_4039)  (cytoplasm)

18. Ala-Thr transport via proton symport
   H+ (s_0794) + Ala-Thr (s_4041) ⇌ H+ (s_0802) + Ala-Thr (s_4042)  (cytoplasm)
   Note: added after the Biolog update (PR #149); Ala-Thr_N Source

19. Gly-Met transport via proton symport
   H+ (s_0794) + Gly-Met (s_4086) ⇌ H+ (s_0802) + Gly-Met (s_4087)  (cytoplasm)

20. Gly-Gln transport via proton symport
   H+ (s_0794) + Gly-Gln (s_4057) ⇌ H+ (s_0802) + Gly-Gln (s_4058)  (cytoplasm)

21. Ala-Gln transport via proton symport
   H+ (s_0794) + Ala-Gln (s_4035) ⇌ H+ (s_0802) + Ala-Gln (s_4036)  (cytoplasm)

22. Ala-His transport via proton symport
   H+ (s_0794) + Ala-His (s_4051) ⇌ H+ (s_0802) + Ala-His (s_4052)  (cytoplasm)

23. ala-L-asp-L transport via proton symport
   H+ (s_0794) + Ala-Asp (s_4120) ⇌ H+ (s_0802) + Ala-Asp (s_4121)  (cytoplasm)

24. Gly-Glu transport via proton symport (cytosol to vacuole)
   H+ (s_0794) + Gly-Glu (s_4060) ⇌ H+ (s_0802) + Gly-Glu (s_4061)  (cytoplasm)
   Note: added after the Biolog update (PR #149); Gly-Glu_N Source

25. L-methionine transport, vacuoluar
   L-methionine (s_1029) ⇌ L-methionine (s_3758)  (cytoplasm)
   Note: added after the Biolog update (PR #149); L-methionine_N Source

26. L-threonine transport, vacuoluar
   L-threonine (s_1045) ⇌ L-threonine (s_4043)  (cytoplasm)
   Note: added after the Biolog update (PR #149); L-threonine_N Source

27. Met-Ala transport via proton symport (cytosol to vacuole)
   H+ (s_0794) + Met-Ala (s_4144) ⇌ H+ (s_0802) + Met-Ala (s_3757)  (cytoplasm)
   Note: added after the Biolog update (PR #149); Met-Ala_N Source

28. Ala-Leu transport via proton symport (cytosol to vacuole)
   H+ (s_0794) + Ala-Leu (s_4169) ⇌ H+ (s_0802) + Ala-Leu (s_3840)  (cytoplasm)
   Note: added after the Biolog update (PR #149); Ala-Leu_N Source

29. L-alanylglycine transport via proton antiport
   H+ (s_0794) + Ala-Gly (s_4171) ⇌ H+ (s_0802) + Ala-Gly (s_3838)  (cytoplasm)

30. Gly-Asn transport via proton symport
   H+ (s_0794) + Gly-Asn (s_4054) ⇌ H+ (s_0802) + Gly-Asn (s_4055)  (cytoplasm)
   Note: added after the Biolog update (PR #149); Gly-Asn_N Source

31. L-alanine transport in via proton symport
   H+ (s_0794) + L-alanine (s_0955) ⇌ H+ (s_0802) + L-alanine (s_3759)  (cytoplasm)

32. Glycine transport (vacuole)
   H+ (s_0794) + L-glycine (s_1003) ⇌ H+ (s_0802) + L-glycine (s_3839)  (cytoplasm)

33. ATP transport
   ATP (s_0434) + ADP (s_3883) ⇌ ADP (s_0394) + ATP (s_3881)  (cytoplasm)

34. D-mannose 6-phosphate transport
   D-mannose 6-phosphate (s_0574) ⇌ D-mannose 6-phosphate (s_3898)  (cytoplasm)

35. polyphosphate transport, v-c
   H+ (s_0802) + polyphosphate (s_4290) ⇌ H+ (s_0794) + polyphosphate (s_4018)  (cytoplasm)
   Note: Volatile esters and polyphosphate curation (PR #337)

Genes: YPQ1, VBA2, AVT3, AVT4, VBA3, VBA1, TPO1, TPO4, TPO2, TPO3, PHO91